dZTP biosynthesis in an organism or community that the file does not name
Subsystem of C_acetobutylicum (DriesClose/Validation-PaRMMoSaHN), a genome-scale metabolic model of an organism or community that the file does not name. It holds 31 reactions and 7 genes.

reaction | equation | compartment | EC | gene rule | PMID
NAD+ phosphohydrolase | H2O + NAD => 2 H+ + AMP + Nicotinamide ribonucleotide | cytosol | 3.6.1.23, 3.6.1.9, 3.6.1.19 | BCPNCO_06515 or BCPNCO_07435 or BCPNCO_16420 or BCPNCO_17355 | -
ATP:2'-deoxy-5-hydroxymethylcytidine-5'-diphosphate phosphotransferase | ATP + 2'-Deoxy-5-hydroxymethylcytidine-5'-diphosphate <=> ADP + 2'-Deoxy-5-hydroxymethylcytidine-5'-triphosphate | cytosol | 2.7.4.6 | BCPNCO_15880 | -
ATP:UDP phosphotransferase | ATP + UDP <=> ADP + UTP | cytosol | 2.7.4.6 | BCPNCO_15880 | -
Uridine triphosphate pyrophosphohydrolase | H2O + UTP => PPi + 2 H+ + UMP | cytosol | 3.6.1.23, 3.6.1.9, 3.6.1.19 | BCPNCO_06515 or BCPNCO_07435 or BCPNCO_16420 | -
FAD nucleotidohydrolase | H2O + FAD => 2 H+ + AMP + FMN | cytosol | 3.6.1.23, 3.6.1.9, 3.6.1.19 | BCPNCO_06515 or BCPNCO_07435 or BCPNCO_16420 | -
UDP-glucose glucophosphohydrolase | H2O + UDP-glucose => 2 H+ + UMP + Glucose-1-phosphate | cytosol | 3.6.1.23, 3.6.1.9, 3.6.1.19 | BCPNCO_06515 or BCPNCO_07435 or BCPNCO_16420 | -
ATP:GDP phosphotransferase | ATP + GDP <=> ADP + GTP | cytosol | 2.7.4.6 | BCPNCO_15880 | -
ATP:nucleoside-diphosphate phosphotransferase | ATP + NDP <=> ADP + NTP | cytosol | 2.7.4.6 | BCPNCO_15880 | -
GTP diphosphohydrolase (diphosphate-forming) | H2O + GTP => PPi + 2 H+ + GMP | cytosol | 3.6.1.23, 3.6.1.9, 3.6.1.19 | BCPNCO_06515 or BCPNCO_07435 or BCPNCO_16420 | -
ATP:GMP phosphotransferase | H+ + ATP + GMP <=> ADP + GDP | cytosol | 2.7.4.8 | BCPNCO_08870 | -
3'-phosphoadenylyl-sulfate sulfohydrolase | H2O + 3-phosphoadenylylsulfate => 2 H+ + Adenosine 3-5-bisphosphate + Sulfate | cytosol | 3.6.1.23, 3.6.1.9, 3.6.1.19 | BCPNCO_06515 or BCPNCO_07435 or BCPNCO_16420 | -
ATP:CDP phosphotransferase | ATP + CDP <=> ADP + CTP | cytosol | 2.7.4.6 | BCPNCO_15880 | -
ATP:IDP phosphotransferase | ATP + IDP <=> ADP + ITP | cytosol | 2.7.4.6 | BCPNCO_15880 | -
Inosine 5'-triphosphate pyrophosphohydrolase | H2O + ITP => PPi + 2 H+ + IMP | cytosol | 3.6.1.23, 3.6.1.9, 3.6.1.19 | BCPNCO_06515 or BCPNCO_07435 or BCPNCO_16420 | -
N6-(1,2-dicarboxyethyl)AMP AMP-lyase (fumarate-forming) | Adenylosuccinate <=> AMP + Fumarate | cytosol | 4.3.2.2 | BCPNCO_09400 | -
1-(5'-Phosphoribosyl)-5-amino-4-(N-succinocarboxamide)-imidazole AMP-lyase | SAICAR <=> H+ + Fumarate + AICAR | cytosol | 4.3.2.2 | BCPNCO_09400 | -
ATP:dADP phosphotransferase | ATP + dADP <=> ADP + dATP | cytosol | 2.7.4.6 | BCPNCO_15880 | -
ATP:dTDP phosphotransferase | ATP + dTDP <=> ADP + TTP | cytosol | 2.7.4.6 | BCPNCO_15880 | -
ATP:dCDP phosphotransferase | ATP + dCDP <=> ADP + dCTP | cytosol | 2.7.4.6 | BCPNCO_15880 | -
ATP:dUDP phosphotransferase | ATP + dUDP <=> ADP + dUTP | cytosol | 2.7.4.6 | BCPNCO_15880 | -
dUTP nucleotidohydrolase | H2O + dUTP => PPi + 2 H+ + dUMP | cytosol | 3.6.1.23, 3.6.1.9, 3.6.1.19 | BCPNCO_06515 or BCPNCO_07435 or BCPNCO_16420 | -
XTP pyrophosphohydrolase | H2O + XTP => PPi + 2 H+ + XMP | cytosol | 3.6.1.23, 3.6.1.9, 3.6.1.19 | BCPNCO_06515 or BCPNCO_07435 or BCPNCO_16420 | -
Deamino-NAD+ nucleotidohydrolase | H2O + Deamido-NAD => 2 H+ + AMP + Nicotinate ribonucleotide | cytosol | 3.6.1.23, 3.6.1.9, 3.6.1.19 | BCPNCO_06515 or BCPNCO_07435 or BCPNCO_16420 or BCPNCO_17355 | -
Dephospho-CoA nucleotidohydrolase | H2O + Dephospho-CoA => 2 H+ + AMP + Phosphopantetheine | cytosol | 3.6.1.23, 3.6.1.9, 3.6.1.19 | BCPNCO_06515 or BCPNCO_07435 or BCPNCO_16420 | -
ATP:dIDP phosphotransferase | ATP + dIDP <=> ADP + dITP | cytosol | 2.7.4.6 | BCPNCO_15880 | -
2'-Deoxyinosine-5'-triphosphate pyrophosphohydrolase | H2O + dITP => PPi + 2 H+ + dIMP | cytosol | 3.6.1.23, 3.6.1.9, 3.6.1.19 | BCPNCO_06515 or BCPNCO_07435 or BCPNCO_16420 | -
Dinucleotide nucleotidohydrolase | H2O + Dinucleotide => 2 Mononucleotide | cytosol | 3.6.1.23, 3.6.1.9, 3.6.1.19 | BCPNCO_06515 or BCPNCO_07435 or BCPNCO_16420 | -
inosine triphosphate pyrophosphatase | H2O + 6-Thioinosine-5'-triphosphate => PPi + H+ + 6-Thioinosine 5'-monophosphate | cytosol | 3.6.1.23, 3.6.1.9, 3.6.1.19 | BCPNCO_06515 or BCPNCO_07435 or BCPNCO_16420 | -
2'-Deoxyguanosine 5'-triphosphate diphosphohydrolase | H2O + dGTP => PPi + 2 H+ + dGMP | cytosol | 3.6.1.23, 3.6.1.9, 3.6.1.19 | BCPNCO_06515 or BCPNCO_07435 or BCPNCO_16420 | -
ATP:(d)GMP phosphotransferase | H+ + ATP + dGMP <=> ADP + dGDP | cytosol | 2.7.4.8 | BCPNCO_08870 | -
ATP:dGDP phosphotransferase | ATP + dGDP <=> ADP + dGTP | cytosol | 2.7.4.6 | BCPNCO_15880 | -

Genes: BCPNCO_06515, BCPNCO_07435, BCPNCO_16420, BCPNCO_17355, BCPNCO_15880, BCPNCO_08870, BCPNCO_09400